Organism: Rattus norvegicus
Category: Metabolic

Reactions
1. NADH + Dihydroxyacetone phosphate + Hydrogen Ion => NAD + Glycerol 3-phosphate; catalysed by Glycerol-3-phosphate dehydrogenase [NAD(+)], cytoplasmic (Gpd1l)
2. Myristoleoyl-CoA + Glycerol 3-phosphate => Coenzyme A + LPA(14:1(9Z)/0:0); catalysed by Glycerol-3-phosphate acyltransferase 2, mitochondrial (Gpat2)
3. Transport: LPA(14:1(9Z)/0:0) [Mitochondrial Outer Membrane] => LPA(14:1(9Z)/0:0) [Endoplasmic Reticulum Membrane]
4. LPA(14:1(9Z)/0:0) + cis-Vaccenoyl-CoA => Coenzyme A + PA(14:1(9Z)/18:1(11Z)); catalysed by 1-acylglycerol-3-phosphate O-acyltransferase 1
5. Water + PA(14:1(9Z)/18:1(11Z)) => DG(14:1(9Z)/18:1(11Z)/0:0) + Phosphate; catalysed by Lipin 2
6. DG(14:1(9Z)/18:1(11Z)/0:0) + cis-Vaccenoyl-CoA => Coenzyme A + TG(14:1(9Z)/18:1(11Z)/18:1(11Z)); catalysed by Diacylglycerol O-acyltransferase (Dgat1)

Linked pathways
Glycolysis via Dihydroxyacetone phosphate

Proteins
Glycerol-3-phosphate dehydrogenase [NAD(+)] (Gpd1l, D3ZAP9); Glycerol-3-phosphate acyltransferase 2, mitochondrial (Gpat2, D3ZI76); 1-acylglycerol-3-phosphate O-acyltransferase 1; Lipin 2; Diacylglycerol O-acyltransferase 1 (Dgat1, Q9ERM3)

Metabolites
Coenzyme A; DG(14:1(9Z)/18:1(11Z)/0:0); Dihydroxyacetone phosphate; Glycerol 3-phosphate; Hydrogen Ion; LPA(14:1(9Z)/0:0); Myristoleoyl-CoA; NAD; NADH; PA(14:1(9Z)/18:1(11Z)); Phosphate; TG(14:1(9Z)/18:1(11Z)/18:1(11Z)); Water; cis-Vaccenoyl-CoA

Summary
A triglyceride (TG, triacylglycerol, TAG, or triacylglyceride) is an ester derived from glycerol and three fatty acids. Triglycerides are the main constituents of body fat in humans and other animals, as well as vegetable fat. They are also present in the blood to enable the bidirectional transference of adipose fat and blood glucose from the liver, and are a major component of human skin oils (Wikipedia). De novo biosynthesis of triglycerides is also known as the phosphatidic acid pathway, and it is mainly associated with the liver and adipose tissue. All membrane-localized enzymes are coloured dark green in the image. First, dihydroxyacetone phosphate (or glycerone phosphate) from glycolysis is used by the cytosolic enzyme glycerol-3-phosphate dehydrogenase [NAD(+)] to synthesize sn-glycerol 3-phosphate. Second, the mitochondrial outer membrane enzyme glycerol-3-phosphate acyltransferase esterifies an acyl-group to the sn-1 position of sn-glycerol 3-phosphate to form 1-acyl-sn-glycerol 3-phosphate (lysophosphatidic acid or LPA). The next three steps are localized to the endoplasmic reticulum membrane. The enzyme 1-acyl-sn-glycerol-3-phosphate acyltransferase converts LPA into phosphatidic acid (1,2-diacyl-sn-glycerol 3-phosphate) by esterifying an acyl-group to the sn-2 position of the glycerol backbone. Next, magnesium-dependent phosphatidate phosphatase catalyzes the conversion of phosphatidic acid into diacylglycerol. Last, the enzyme diacylglycerol O-acyltransferase synthesizes triacylglycerol from diacylglycerol and a fatty acyl-CoA.

Pathway: De Novo Triacylglycerol Biosynthesis TG(14:1(9Z)/18:1(11Z)/18:1(11Z)) (SMP0088480, PW089499)